One subsystem of 1496.897.PATRIC.KEGGprot.bhi (csbl/cdifficile_diet_interactions), a genome-scale metabolic model of an organism or community that the file does not name: 3 reactions and 6 genes.
The model file names no subsystems; reactions are grouped by the subsystem or pathway that their identifiers have in BiGG, VMH, KEGG or MetaCyc, so a group may be only a fragment of its pathway.
The model names genes by KEGG entries, such as cdf:CD630_34630. These are probably homologs, not this organism's own genes.

1. ALAR, EC 5.1.1.1
   L-Alanine ⇌ D-Alanine  (cytosol)
   Genes: cdf:CD630_34630 or cth:Cthe_2697

2. D-Alanine:poly(ribitol phosphate) ligase (AMP-forming), EC 6.1.1.13
   D-Alanine + (Ribitol phosphate)n + ATP ⇌ O-D-Alanyl-poly(ribitol phosphate) + PPi + AMP + H+  (cytosol)
   Genes: cdf:CD630_28530 or cdc:CD196_2695

3. ALAALAr, EC 6.3.2.4
   ATP + 2 D-Alanine → ADP + Phosphate + H+ + Ala-Ala  (cytosol)
   Genes: cdf:CD630_14080 or mmn:midi_01206

Genes: cdf:CD630_28530, cdc:CD196_2695, cdf:CD630_34630, cth:Cthe_2697, cdf:CD630_14080, mmn:midi_01206

Subsystem: D-Alanine metabolism